Valine, leucine and isoleucine degradation - Burkholderia thailandensis MSMB59
KEGG pathway btv00280
Organism: Burkholderia thailandensis MSMB59 (Prokaryotes > Bacteria > Betaproteobacteria > Burkholderia)
Derived from the reference map by orthology, which does not show that the pathway is active here.
Only part of this genome's gene assignments is listed here.
Class: Metabolism > Amino acid metabolism

Leucine degradation, leucine => acetoacetate + acetyl-CoA (module M00036, complete in this genome)
(1) L-Leucine <=> 4-Methyl-2-oxopentanoate. L-Leucine + 2-Oxoglutarate <=> 4-Methyl-2-oxopentanoate + L-Glutamate (R01090, EC 2.6.1.42). Catalysed by branched-chain amino acid aminotransferase: ilvE (BTHA_3261), ilvE (BTHA_4523).
(2) 4-Methyl-2-oxopentanoate + Enzyme N6-(lipoyl)lysine => [Dihydrolipoyllysine-residue (2-methylpropanoyl)transferase] S-(3-methylbutanoyl)dihydrolipoyllysine. 4-Methyl-2-oxopentanoate + Thiamin diphosphate <=> 3-Methyl-1-hydroxybutyl-ThPP + CO2 (R07601, EC 1.2.4.4). Catalysed by 2-oxoisovalerate dehydrogenase E1 component subunit alpha: pdhA (BTHA_4844), bkdA1 (BTHA_5166); 2-oxoisovalerate dehydrogenase E1 component subunit beta: BTHA_4843, bkdA2 (BTHA_5167). Then: 3-Methyl-1-hydroxybutyl-ThPP + Enzyme N6-(lipoyl)lysine <=> [Dihydrolipoyllysine-residue (2-methylpropanoyl)transferase] S-(3-methylbutanoyl)dihydrolipoyllysine + Thiamin diphosphate (R07602, EC 1.2.4.4). Catalysed by 2-oxoisovalerate dehydrogenase E1 component subunit alpha: pdhA, bkdA1; 2-oxoisovalerate dehydrogenase E1 component subunit beta: BTHA_4843, bkdA2.
(3) [Dihydrolipoyllysine-residue (2-methylpropanoyl)transferase] S-(3-methylbutanoyl)dihydrolipoyllysine => 3-Methylbutanoyl-CoA + Enzyme N6-(dihydrolipoyl)lysine. 3-Methylbutanoyl-CoA + Enzyme N6-(dihydrolipoyl)lysine <=> CoA + [Dihydrolipoyllysine-residue (2-methylpropanoyl)transferase] S-(3-methylbutanoyl)dihydrolipoyllysine (R04097, EC 2.3.1.168). Catalysed by 2-oxoisovalerate dehydrogenase E2 component (dihydrolipoyl transacylase): BTHA_4841, bkdB (BTHA_5168).
(4) Enzyme N6-(dihydrolipoyl)lysine => Enzyme N6-(lipoyl)lysine. Enzyme N6-(dihydrolipoyl)lysine + NAD+ <=> Enzyme N6-(lipoyl)lysine + NADH + H+ (R07618, EC 1.8.1.4). Catalysed by dihydrolipoyl dehydrogenase: lpdA (BTHA_1670), lpdA (BTHA_2428), lpdA (BTHA_5169).
(5) From the product of step 3: 3-Methylbutanoyl-CoA => 3-Methylcrotonyl-CoA. 3-Methylbutanoyl-CoA + FAD <=> 3-Methylcrotonyl-CoA + FADH2 (R04095, EC 1.3.8.4). Catalysed by isovaleryl-CoA dehydrogenase: BTHA_4148.
(6) 3-Methylcrotonyl-CoA => 3-Methylglutaconyl-CoA. ATP + 3-Methylcrotonyl-CoA + HCO3- <=> ADP + Orthophosphate + 3-Methylglutaconyl-CoA (R04138, EC 6.4.1.4). Catalysed by 3-methylcrotonyl-CoA carboxylase alpha subunit: BTHA_4145; 3-methylcrotonyl-CoA carboxylase beta subunit: BTHA_4147.
(7) 3-Methylglutaconyl-CoA <=> (S)-3-Hydroxy-3-methylglutaryl-CoA. (S)-3-Hydroxy-3-methylglutaryl-CoA <=> 3-Methylglutaconyl-CoA + H2O (R02085, EC 4.2.1.18). Catalysed by methylglutaconyl-CoA hydratase: BTHA_4146.
(8) (S)-3-Hydroxy-3-methylglutaryl-CoA => Acetoacetate. (S)-3-Hydroxy-3-methylglutaryl-CoA <=> Acetyl-CoA + Acetoacetate (R01360, EC 4.1.3.4). Catalysed by hydroxymethylglutaryl-CoA lyase: BTHA_119.

Further reactions
3-Methyl-2-oxobutanoic acid + Thiamin diphosphate => 2-Methyl-1-hydroxypropyl-ThPP. 3-Methyl-2-oxobutanoic acid + Thiamin diphosphate <=> 2-Methyl-1-hydroxypropyl-ThPP + CO2 (R07599, EC 1.2.4.4). Catalysed by 2-oxoisovalerate dehydrogenase E1 component subunit alpha: pdhA, bkdA1; 2-oxoisovalerate dehydrogenase E1 component subunit beta: BTHA_4843, bkdA2.
2-Methyl-1-hydroxypropyl-ThPP + Enzyme N6-(lipoyl)lysine <=> [Dihydrolipoyllysine-residue (2-methylpropanoyl)transferase] S-(2-methylpropanoyl)dihydrolipoyllysine + Thiamin diphosphate (R07600, EC 1.2.4.4). Catalysed by 2-oxoisovalerate dehydrogenase E1 component subunit alpha: pdhA, bkdA1; 2-oxoisovalerate dehydrogenase E1 component subunit beta: BTHA_4843, bkdA2.
(S)-3-Methyl-2-oxopentanoic acid + Thiamin diphosphate => 2-Methyl-1-hydroxybutyl-ThPP. (S)-3-Methyl-2-oxopentanoic acid + Thiamin diphosphate <=> 2-Methyl-1-hydroxybutyl-ThPP + CO2 (R07603, EC 1.2.4.4). Catalysed by 2-oxoisovalerate dehydrogenase E1 component subunit alpha: pdhA, bkdA1; 2-oxoisovalerate dehydrogenase E1 component subunit beta: BTHA_4843, bkdA2.
Enzyme N6-(lipoyl)lysine + 2-Methyl-1-hydroxybutyl-ThPP => [Dihydrolipoyllysine-residue (2-methylpropanoyl)transferase] S-(2-methylbutanoyl)dihydrolipoyllysine + Thiamin diphosphate. 2-Methyl-1-hydroxybutyl-ThPP + Enzyme N6-(lipoyl)lysine <=> [Dihydrolipoyllysine-residue (2-methylpropanoyl)transferase] S-(2-methylbutanoyl)dihydrolipoyllysine + Thiamin diphosphate (R07604, EC 1.2.4.4). Catalysed by 2-oxoisovalerate dehydrogenase E1 component subunit alpha: pdhA, bkdA1; 2-oxoisovalerate dehydrogenase E1 component subunit beta: BTHA_4843, bkdA2.
[Dihydrolipoyllysine-residue (2-methylpropanoyl)transferase] S-(2-methylbutanoyl)dihydrolipoyllysine => (S)-2-Methylbutanoyl-CoA + Enzyme N6-(dihydrolipoyl)lysine. (S)-2-Methylbutanoyl-CoA + Enzyme N6-(dihydrolipoyl)lysine <=> CoA + [Dihydrolipoyllysine-residue (2-methylpropanoyl)transferase] S-(2-methylbutanoyl)dihydrolipoyllysine (R03174, EC 2.3.1.168). Catalysed by 2-oxoisovalerate dehydrogenase E2 component (dihydrolipoyl transacylase): BTHA_4841, bkdB.
2-Methylbut-2-enoyl-CoA => (2S,3S)-3-Hydroxy-2-methylbutanoyl-CoA. (2S,3S)-3-Hydroxy-2-methylbutanoyl-CoA <=> 2-Methylbut-2-enoyl-CoA + H2O (R04204, EC 4.2.1.17). Catalysed by enoyl-CoA hydratase: BTHA_881; 3-hydroxyacyl-CoA dehydrogenase / enoyl-CoA hydratase / 3-hydroxybutyryl-CoA epimerase: BTHA_477.
(2S,3S)-3-Hydroxy-2-methylbutanoyl-CoA <=> 2-Methylacetoacetyl-CoA. (2S,3S)-3-Hydroxy-2-methylbutanoyl-CoA + NAD+ <=> 2-Methylacetoacetyl-CoA + NADH + H+ (R04203, EC 1.1.1.35). Catalysed by 3-hydroxyacyl-CoA dehydrogenase / enoyl-CoA hydratase / 3-hydroxybutyryl-CoA epimerase: BTHA_477.
2-Methylacetoacetyl-CoA => Propanoyl-CoA + Acetyl-CoA. Propanoyl-CoA + Acetyl-CoA <=> CoA + 2-Methylacetoacetyl-CoA (R00927, EC 2.3.1.16). Catalysed by acetyl-CoA acyltransferase: BTHA_3416.
Acetyl-CoA <=> Acetoacetyl-CoA. 2 Acetyl-CoA <=> CoA + Acetoacetyl-CoA (R00238, EC 2.3.1.16, 2.3.1.9). Catalysed by acetyl-CoA C-acetyltransferase: BTHA_1977, BTHA_2086, BTHA_89; acetyl-CoA acyltransferase: BTHA_3416.
[Dihydrolipoyllysine-residue (2-methylpropanoyl)transferase] S-(2-methylpropanoyl)dihydrolipoyllysine => 2-Methylpropanoyl-CoA + Enzyme N6-(dihydrolipoyl)lysine. 2-Methylpropanoyl-CoA + Enzyme N6-(dihydrolipoyl)lysine <=> CoA + [Dihydrolipoyllysine-residue (2-methylpropanoyl)transferase] S-(2-methylpropanoyl)dihydrolipoyllysine (R02662, EC 2.3.1.168). Catalysed by 2-oxoisovalerate dehydrogenase E2 component (dihydrolipoyl transacylase): BTHA_4841, bkdB.
2-Methylprop-2-enoyl-CoA => (S)-3-Hydroxyisobutyryl-CoA. 2-Methylprop-2-enoyl-CoA + H2O <=> (S)-3-Hydroxyisobutyryl-CoA (R04224, EC 4.2.1.17). Catalysed by enoyl-CoA hydratase: BTHA_881; 3-hydroxyacyl-CoA dehydrogenase / enoyl-CoA hydratase / 3-hydroxybutyryl-CoA epimerase: BTHA_477.
(S)-3-Hydroxyisobutyrate <=> (S)-Methylmalonate semialdehyde. (S)-3-Hydroxyisobutyrate + NAD+ <=> (S)-Methylmalonate semialdehyde + NADH + H+ (R05066, EC 1.1.1.31). Catalysed by 3-hydroxyisobutyrate dehydrogenase: BTHA_5176, mmsB (BTHA_5657).
(S)-Methylmalonate semialdehyde => Methylmalonate. (S)-Methylmalonate semialdehyde + NAD+ + H2O <=> Methylmalonate + NADH + H+ (R03869, EC 1.2.1.3). Catalysed by aldehyde dehydrogenase (NAD+): BTHA_2101, BTHA_3032.
3-Methylcrotonyl-CoA <=> 3-Hydroxyisovaleryl-CoA. 3-Hydroxyisovaleryl-CoA <=> 3-Methylcrotonyl-CoA + H2O (R04137, EC 4.2.1.17). Catalysed by enoyl-CoA hydratase: BTHA_881; 3-hydroxyacyl-CoA dehydrogenase / enoyl-CoA hydratase / 3-hydroxybutyryl-CoA epimerase: BTHA_477.
Acetoacetate <=> Acetoacetyl-CoA. Succinyl-CoA + Acetoacetate <=> Succinate + Acetoacetyl-CoA (R00410, EC 2.8.3.5). Catalysed by 3-oxoacid CoA-transferase subunit A: BTHA_2476; 3-oxoacid CoA-transferase subunit B: BTHA_2475.
L-Valine <=> 3-Methyl-2-oxobutanoic acid. L-Valine + 2-Oxoglutarate <=> 3-Methyl-2-oxobutanoic acid + L-Glutamate (R01214, EC 2.6.1.42). Catalysed by branched-chain amino acid aminotransferase: ilvE.
2-Methyl-3-oxopropanoate => Propanoyl-CoA. 2-Methyl-3-oxopropanoate + CoA + NAD+ <=> Propanoyl-CoA + CO2 + NADH + H+ (R00922, EC 1.2.1.27). Catalysed by malonate-semialdehyde dehydrogenase (acetylating) / methylmalonate-semialdehyde dehydrogenase: mmsA (BTHA_403), mmsA (BTHA_5656), mmsA (BTHA_5801).
L-Isoleucine <=> (S)-3-Methyl-2-oxopentanoic acid. L-Isoleucine + 2-Oxoglutarate <=> (S)-3-Methyl-2-oxopentanoic acid + L-Glutamate (R02199, EC 2.6.1.42). Catalysed by branched-chain amino acid aminotransferase: ilvE.
L-3-Aminoisobutanoate <=> (S)-Methylmalonate semialdehyde. L-Alanine + (S)-Methylmalonate semialdehyde <=> Pyruvate + L-3-Aminoisobutanoate (R04187, EC 2.6.1.18). Catalysed by beta-alanine--pyruvate transaminase: BTHA_1271, BTHA_5800.

Modules complete in this genome
Leucine degradation, leucine => acetoacetate + acetyl-CoA (M00036)
